oxalate degradation II in an organism or community that the file does not name
Subsystem of BP (cumbof/muODE), a genome-scale metabolic model of an organism or community that the file does not name. It holds 3 reactions and 2 genes.

reaction | equation | compartment | EC | gene rule | PMID
Succinyl-CoA:oxalate CoA-transferase | H+ + Oxalate + Succinyl-CoA <-> Succinate + Oxalyl-CoA | cytosol | 2.8.3.2 | ABXX02000005_1_70 | -
oxalyl-CoA carboxy-lyase (formyl-CoA-forming) | H+ + Oxalyl-CoA -> CO2 + Formyl-CoA | cytosol | 4.1.1.8 | ABXX02000005_1_68 | -
formyl-CoA:oxalate CoA-transferase | Oxalate + Formyl-CoA <-> Formate + Oxalyl-CoA | cytosol | 2.8.3.16 | ABXX02000005_1_70 | -

Genes: ABXX02000005_1_70, ABXX02000005_1_68